Sulfur relay system - Thermotoga maritima Tma200
KEGG pathway tmx04122
Organism: Thermotoga maritima Tma200 (Prokaryotes > Bacteria > Thermotogota > Thermotoga)
The steps and any description are KEGG's general ones. This genome's genes are matched to them by orthology.
Class: Genetic Information Processing > Folding, sorting and degradation

Interactions and regulation (reference wiring, genes placed by orthology):
  THMC_1734 [iscS] activates THMC_1736 [thiI].

Genes:
  THMC_1734: cysteine desulfurase [K04487; EC 2.8.1.7]
  THMC_0532: thiouridylase [K00566; EC 2.8.1.13]
  THMC_1736: thiamine biosynthesis protein ThiI [K03151; EC 2.8.1.4]
